Cardiolipin Biosynthesis CL(a-15:0/22:0/22:0/a-25:0) (SMP0253291)

Organism: Homo sapiens
Category: Metabolite Pathway / Metabolic

Summary
Cardiolipin (CL) is an important component of the inner mitochondrial membrane where it constitutes about 20% of the total lipid composition. It is essential for the optimal function of numerous enzymes that are involved in mitochondrial energy metabolism (Wikipedia). Cardiolipin biosynthesis occurs mainly in the mitochondria, but there also exists an alternative synthesis route for CDP-diacylglycerol that takes place in the endoplasmic reticulum. This second route may supplement this pathway. All membrane-localized enzymes are coloured dark green in the image. First, dihydroxyacetone phosphate (or glycerone phosphate) from glycolysis is used by the cytosolic enzyme glycerol-3-phosphate dehydrogenase [NAD(+)] to synthesize sn-glycerol 3-phosphate. Second, the mitochondrial outer membrane enzyme glycerol-3-phosphate acyltransferase esterifies an acyl-group to the sn-1 position of sn-glycerol 3-phosphate to form 1-acyl-sn-glycerol 3-phosphate (lysophosphatidic acid or LPA). Third, the enzyme 1-acyl-sn-glycerol-3-phosphate acyltransferase converts LPA into phosphatidic acid (PA or 1,2-diacyl-sn-glycerol 3-phosphate) by esterifying an acyl-group to the sn-2 position of the glycerol backbone. PA is then transferred to the inner mitochondrial membrane to continue cardiolipin synthesis. Fourth, magnesium-dependent phosphatidate cytidylyltransferase catalyzes the conversion of PA into CDP-diacylglycerol. Fifth, CDP-diacylglycerol--glycerol-3-phosphate 3-phosphatidyltransferase synthesizes phosphatidylglycerophosphate (PGP). Sixth, phosphatidylglycerophosphatase and protein-tyrosine phosphatase dephosphorylates PGP to form phosphatidylglycerol (PG). Last, cardiolipin synthase catalyzes the synthesis of cardiolipin by transferring a phosphatidyl group from a second CDP-diacylglycerol to PG. It requires a divalent metal cation cofactor.

References
PMID 16678169, PMID 21173190, PMID 22409430, PMID 18238778, PMID 24549054, PMID 7772607, PMID 14702039, PMID 17974005